A KEGG organism pathway
Organism: Arthrobacter sp. YN (Prokaryotes > Bacteria > Actinomycetota > Arthrobacter)
Projected from a reference pathway through KEGG orthologs, so not all of it need apply to this organism.
Only part of this genome's gene assignments is listed here.

Reactions
* D-Arginine => 5-Guanidino-2-oxopentanoate. D-Arginine + Acceptor + H2O <=> 5-Guanidino-2-oxopentanoate + Ammonia + Reduced acceptor (R11018, EC 1.4.99.6). Catalysed by D-arginine dehydrogenase: CGK93_07585.
* D-Arginine => D-Ornithine. D-Arginine + H2O <=> D-Ornithine + Urea (R02458, EC 3.5.3.10). Catalysed by guanidinobutyrase / D-arginase: speB (CGK93_05465).
* L-Arginine <=> D-Arginine (R00567, EC 5.1.1.10). Catalysed by amino-acid racemase: alr (CGK93_23190).
* L-Alanine <=> D-Alanine (R00401, EC 5.1.1.1). Catalysed by alanine racemase: alr (CGK93_06460), alr (CGK93_16500).
* D-Alanine => D-Alanyl-D-alanine. ATP + 2 D-Alanine <=> ADP + Orthophosphate + D-Alanyl-D-alanine (R01150, EC 6.3.2.4). Catalysed by D-alanine-D-alanine ligase: CGK93_14550.
* L-Glutamine <=> D-Glutamine (R00579, EC 5.1.1.10). Catalysed by amino-acid racemase: alr.
* D-Glutamine => D-Glutamate. D-Glutamine + H2O <=> D-Glutamate + Ammonia (R01579, EC 3.5.1.2). Catalysed by glutaminase: CGK93_01985, CGK93_17490; phosphoribosylformylglycinamidine synthase subunit PurQ / glutaminase: CGK93_03295.
* D-Glutamate => UDP-N-acetylmuramoyl-L-alanyl-D-glutamate. ATP + UDP-N-acetylmuramoyl-L-alanine + D-Glutamate <=> ADP + Orthophosphate + UDP-N-acetylmuramoyl-L-alanyl-D-glutamate (R02783, EC 6.3.2.9). Catalysed by UDP-N-acetylmuramoylalanine--D-glutamate ligase: CGK93_08820.
* N-Acetyl-D-glutamate <=> N-Acetyl-L-glutamate (R13097, EC 5.1.1.25). Catalysed by L-Ala-D/L-Glu epimerase / N-acetyl-D-glutamate racemase: CGK93_10485.
* L-Glutamate <=> D-Glutamate (R00260, EC 5.1.1.3). Catalysed by glutamate racemase: CGK93_14970.
* L-Serine <=> D-Serine (R00589, EC 5.1.1.10). Catalysed by amino-acid racemase: alr.
* L-Ornithine <=> D-Ornithine (R00672, EC 5.1.1.10). Catalysed by amino-acid racemase: alr.
* D-Phenylalanine => Phenylpyruvate. D-Phenylalanine + H2O + Quinone <=> Phenylpyruvate + Ammonia + Hydroquinone (R01374, EC 1.4.5.1). Catalysed by D-amino-acid dehydrogenase: CGK93_02785.
* L-Cysteine <=> D-Cysteine (R00903, EC 5.1.1.10). Catalysed by amino-acid racemase: alr.
* LL-2,6-Diaminoheptanedioate <=> meso-2,6-Diaminoheptanedioate (R02735, EC 5.1.1.7). Catalysed by diaminopimelate epimerase: CGK93_08240.
* meso-2,6-Diaminoheptanedioate => L-Lysine. meso-2,6-Diaminoheptanedioate <=> L-Lysine + CO2 (R00451, EC 4.1.1.20). Catalysed by diaminopimelate decarboxylase: lysA (CGK93_15180).
* L-Lysine <=> D-Lysine (R00460, EC 5.1.1.10). Catalysed by amino-acid racemase: alr.

This pathway is D-Amino acid metabolism - Arthrobacter sp. YN.
KEGG pathway arn00470
Class: Metabolism > Metabolism of other amino acids
